One subsystem of bin6.mdl (vicru93/Community-scale-metabolic-modelling-in-AD), a genome-scale metabolic model of an organism or community that the file does not name: 6 reactions and 16 genes.
The model file names no subsystems; reactions are grouped by the subsystem or pathway that their identifiers have in BiGG, VMH, KEGG or MetaCyc, so a group may be only a fragment of its pathway.

1. Malonyl-CoA:pyruvate carboxytransferase, EC 2.1.3.1
   Pyruvate + Malonyl-CoA <-> Acetyl-CoA + Oxaloacetate  (cytosol)
   Genes: bin6.fa_assembly.RAST.CDS.740_mRNA and bin6.fa_assembly.RAST.CDS.740

2. (S)-2-Methyl-3-oxopropanoyl-CoA:pyruvate carboxyltransferase, EC 2.1.3.1
   Pyruvate + D-methylmalonyl-CoA <-> Oxaloacetate + Propionyl-CoA  (cytosol)
   Genes: bin6.fa_assembly.RAST.CDS.740_mRNA and bin6.fa_assembly.RAST.CDS.740

3. Propanoate:CoA ligase (ADP-forming), EC 6.2.1.13
   ATP + CoA + Propionate -> ADP + Phosphate + Propionyl-CoA  (cytosol)
   Genes: bin6.fa_assembly.RAST.CDS.1621_mRNA and bin6.fa_assembly.RAST.CDS.1621

4. aldose reductase (methylglyoxal), EC 1.1.1.-
   NADPH + H+ + 2-Oxopropanal <-> NADP + Acetol  (cytosol)
   Genes: bin6.fa_assembly.RAST.CDS.2061 and bin6.fa_assembly.RAST.CDS.2061_mRNA

5. Acetoacetyl-CoA:acetate CoA-transferase, EC 2.8.3.-, 2.8.3.8
   Acetate + Acetoacetyl-CoA -> Acetyl-CoA + Acetoacetate  (cytosol)
   Genes: bin6.fa_assembly.RAST.CDS.1004_mRNA and bin6.fa_assembly.RAST.CDS.1004 and bin6.fa_assembly.RAST.CDS.2081_mRNA and bin6.fa_assembly.RAST.CDS.2082 and bin6.fa_assembly.RAST.CDS.2082_mRNA and bin6.fa_assembly.RAST.CDS.2081

6. 2-oxobutanoate:ferredoxin 2-oxidoreductase (CoA-propanoylating), EC 1.2.7.1, 1.2.7.2
   CoA + 2-Oxobutyrate + 2 Oxidizedferredoxin -> CO2 + H+ + Propionyl-CoA + 2 Reducedferredoxin  (cytosol)
   Genes: bin6.fa_assembly.RAST.CDS.821_mRNA and bin6.fa_assembly.RAST.CDS.125_mRNA and bin6.fa_assembly.RAST.CDS.821 and bin6.fa_assembly.RAST.CDS.125

Subsystem: Propanoate metabolism